Cardiolipin Biosynthesis CL(22:5(4Z,7Z,10Z,13Z,16Z)/16:1(9Z)/22:6(4Z,7Z,10Z,13Z,16Z,19Z)/16:1(9Z)) (SMP0072283, PW073299)

Organism: Mus musculus
Category: Metabolic

Description
Cardiolipin (CL) is an important component of the inner mitochondrial membrane where it constitutes about 20% of the total lipid composition. It is essential for the optimal function of numerous enzymes that are involved in mitochondrial energy metabolism (Wikipedia). Cardiolipin biosynthesis occurs mainly in the mitochondria, but there also exists an alternative synthesis route for CDP-diacylglycerol that takes place in the endoplasmic reticulum. This second route may supplement this pathway. All membrane-localized enzymes are coloured dark green in the image. First, dihydroxyacetone phosphate (or glycerone phosphate) from glycolysis is used by the cytosolic enzyme glycerol-3-phosphate dehydrogenase [NAD(+)] to synthesize sn-glycerol 3-phosphate. Second, the mitochondrial outer membrane enzyme glycerol-3-phosphate acyltransferase esterifies an acyl-group to the sn-1 position of sn-glycerol 3-phosphate to form 1-acyl-sn-glycerol 3-phosphate (lysophosphatidic acid or LPA). Third, the enzyme 1-acyl-sn-glycerol-3-phosphate acyltransferase converts LPA into phosphatidic acid (PA or 1,2-diacyl-sn-glycerol 3-phosphate) by esterifying an acyl-group to the sn-2 position of the glycerol backbone. PA is then transferred to the inner mitochondrial membrane to continue cardiolipin synthesis. Fourth, magnesium-dependent phosphatidate cytidylyltransferase catalyzes the conversion of PA into CDP-diacylglycerol. Fifth, CDP-diacylglycerol--glycerol-3-phosphate 3-phosphatidyltransferase synthesizes phosphatidylglycerophosphate (PGP). Sixth, phosphatidylglycerophosphatase and protein-tyrosine phosphatase dephosphorylates PGP to form phosphatidylglycerol (PG). Last, cardiolipin synthase catalyzes the synthesis of cardiolipin by transferring a phosphatidyl group from a second CDP-diacylglycerol to PG. It requires a divalent metal cation cofactor.

Steps
1. NADH + Dihydroxyacetone phosphate + Hydrogen Ion => NAD + Glycerol 3-phosphate; enzyme: Glycerol-3-phosphate dehydrogenase [NAD(+)], cytoplasmic (Gpd1)
2. Osbondoyl-CoA + Glycerol 3-phosphate => Coenzyme A + LPA(22:5(4Z,7Z,10Z,13Z,16Z)/0:0); enzyme: Glycerol-3-phosphate acyltransferase 1, mitochondrial (Gpam)
3. LPA(22:5(4Z,7Z,10Z,13Z,16Z)/0:0) + Palmitoleyl-CoA => Coenzyme A + PA(22:5(4Z,7Z,10Z,13Z,16Z)/16:1(9Z)); enzyme: 1-acyl-sn-glycerol-3-phosphate acyltransferase epsilon (Agpat5)
4. Transport: PA(22:5(4Z,7Z,10Z,13Z,16Z)/16:1(9Z)) [Mitochondrial Outer Membrane] => PA(22:5(4Z,7Z,10Z,13Z,16Z)/16:1(9Z)) [Mitochondrial Inner Membrane]
5. Cytidine triphosphate + PA(22:5(4Z,7Z,10Z,13Z,16Z)/16:1(9Z)) => CDP-DG(22:5(4Z,7Z,10Z,13Z,16Z)/16:1(9Z)) + Pyrophosphate; enzyme: Phosphatidate cytidylyltransferase 2 (Cds2); EC 2.7.7.41
6. CDP-DG(22:5(4Z,7Z,10Z,13Z,16Z)/16:1(9Z)) + Glycerol 3-phosphate => Cytidine monophosphate + PGP(22:5(4Z,7Z,10Z,13Z,16Z)/16:1(9Z)); enzyme: CDP-diacylglycerol--glycerol-3-phosphate 3-phosphatidyltransferase, mitochondrial (Pgs1); EC 2.7.8.5
7. Water + PGP(22:5(4Z,7Z,10Z,13Z,16Z)/16:1(9Z)) => PG(22:5(4Z,7Z,10Z,13Z,16Z)/16:1(9Z)) + Phosphate; enzyme: Phosphatidylglycerophosphatase and protein-tyrosine phosphatase 1 (Ptpmt1)
8. PG(22:5(4Z,7Z,10Z,13Z,16Z)/16:1(9Z)) + CDP-DG(22:6(4Z,7Z,10Z,13Z,16Z,19Z)/16:1(9Z)) => Cytidine monophosphate + CL(22:5(4Z,7Z,10Z,13Z,16Z)/16:1(9Z)/22:6(4Z,7Z,10Z,13Z,16Z,19Z)/16:1(9Z)); enzyme: Cardiolipin synthase (CMP-forming) (Crls1)

Linked pathways
Glycolysis via Dihydroxyacetone phosphate

Proteins
Glycerol-3-phosphate acyltransferase 1, mitochondrial (Gpam, Q61586); Phosphatidylglycerophosphatase and protein-tyrosine phosphatase 1 (Ptpmt1, Q66GT5); CDP-diacylglycerol--glycerol-3-phosphate 3-phosphatidyltransferase, mitochondrial (Pgs1, Q8BHF7); Phosphatidate cytidylyltransferase 2 (Cds2, Q99L43); 1-acyl-sn-glycerol-3-phosphate acyltransferase epsilon (Agpat5, Q9D1E8); Cardiolipin synthase (CMP-forming) (Crls1, Q80ZM8); Glycerol-3-phosphate dehydrogenase [NAD(+)], cytoplasmic (Gpd1, P13707)

Metabolites
CDP-DG(22:5(4Z,7Z,10Z,13Z,16Z)/16:1(9Z)); CDP-DG(22:6(4Z,7Z,10Z,13Z,16Z,19Z)/16:1(9Z)); CL(22:5(4Z,7Z,10Z,13Z,16Z)/16:1(9Z)/22:6(4Z,7Z,10Z,13Z,16Z,19Z)/16:1(9Z)); Coenzyme A; Cytidine monophosphate; Cytidine triphosphate; Dihydroxyacetone phosphate; Glycerol 3-phosphate; Hydrogen Ion; LPA(22:5(4Z,7Z,10Z,13Z,16Z)/0:0); NAD; NADH; Osbondoyl-CoA; PA(22:5(4Z,7Z,10Z,13Z,16Z)/16:1(9Z)); PG(22:5(4Z,7Z,10Z,13Z,16Z)/16:1(9Z)); PGP(22:5(4Z,7Z,10Z,13Z,16Z)/16:1(9Z)); Palmitoleyl-CoA; Phosphate; Pyrophosphate; Water